One subsystem of KBase model GCF_000237065.1, a genome-scale metabolic model of Pseudomonas ogarae: 5 reactions and 4 genes.
The model file names no subsystems; reactions are grouped by the subsystem or pathway that their identifiers have in BiGG, VMH, KEGG or MetaCyc, so a group may be only a fragment of its pathway.

reaction | equation | compartment | EC | gene rule | PMID
1D-myo-Inositol 1-phosphate phosphohydrolase | H2O + Inositol 1-phosphate -> Phosphate + L-Inositol | cytosol | 3.1.3.25 | PSF113_RS35445 | -
1D-myo-Inositol 4-phosphate phosphohydrolase | H2O + Inositol 4-phosphate -> Phosphate + L-Inositol | cytosol | 3.1.3.25 | PSF113_RS35445 | -
2,4,6/3,5-Pentahydroxycyclohexanone hydro-lyase | 2-Inosose -> H2O + DKDI | cytosol | 4.2.1.44 | PSF113_RS42405 | -
3D-(3,5/4)-Trihydroxycyclohexane-1,2-dione acylhydrolase (decyclizing) | H2O + DKDI -> H+ + 5-Deoxy glucuronic acid | cytosol | 3.7.1.-, 3.7.1.22 | PSF113_RS42425 | -
5-Deoxy-glucuranate isomerase | 5-Deoxy glucuronic acid <-> DKH | cytosol | 5.3.1.- | PSF113_RS42410 | -

Genes: PSF113_RS35445, PSF113_RS42410, PSF113_RS42405, PSF113_RS42425

Subsystem: Inositol phosphate metabolism